A KEGG organism pathway
Organism: Alteromonas mediterranea MED64 (Prokaryotes > Bacteria > other Gammaproteobacteria > Alteromonas)
The steps and any description are KEGG's general ones. This genome's genes are matched to them by orthology.

[Reactions]
2-Hydroxy-2,4-pentadienoate => 4-Hydroxy-2-oxopentanoate. 2-Hydroxy-2,4-pentadienoate + H2O <=> 4-Hydroxy-2-oxopentanoate (R02601, EC 4.2.1.80). Catalysed by 2-keto-4-pentenoate hydratase: I533_15630.
4-Hydroxy-2-oxopentanoate => Acetaldehyde. Acetaldehyde + Pyruvate <=> 4-Hydroxy-2-oxopentanoate (R00750, EC 4.1.3.39). Catalysed by 4-hydroxy 2-oxovalerate aldolase: I533_16590, I533_16700.
Phenylpyruvate <=> L-Phenylalanine. L-Phenylalanine + 2-Oxoglutarate <=> Phenylpyruvate + L-Glutamate (R00694, EC 2.6.1.1, 2.6.1.9). Catalysed by aspartate aminotransferase: I533_10780; histidinol-phosphate aminotransferase: I533_11205, I533_12290, I533_15725.
Phenylpyruvate => 2-Hydroxyphenylacetate. Phenylpyruvate + Oxygen <=> 2-Hydroxyphenylacetate + CO2 (R01372, EC 1.13.11.27). Catalysed by 4-hydroxyphenylpyruvate dioxygenase: I533_07430.
D-Phenylalanine <=> Phenylpyruvate. D-Phenylalanine + 2-Oxoglutarate <=> Phenylpyruvate + D-Glutamate (R01582, EC 2.6.1.21). Catalysed by D-alanine transaminase: I533_10920.
2-Phenylacetamide => Phenylacetic acid. 2-Phenylacetamide + H2O <=> Phenylacetic acid + Ammonia (R02540, EC 3.5.1.4). Catalysed by amidase: I533_07640, I533_18460.
L-Phenylalanine => 2-Phenylacetamide. L-Phenylalanine + Oxygen <=> 2-Phenylacetamide + CO2 (R00698, EC 1.11.1.21). Catalysed by catalase-peroxidase: I533_15690.

Name of this pathway: Phenylalanine metabolism - Alteromonas mediterranea MED64
KEGG pathway amag00360
Class: Metabolism > Amino acid metabolism
